Pathway: C5-Branched dibasic acid metabolism - Pyrococcus sp. NA2
KEGG pathway pyn00660
Organism: Pyrococcus sp. NA2 (Prokaryotes > Archaea > Methanobacteriota > Pyrococcus)
Projected from a reference pathway through KEGG orthologs, so not all of it need apply to this organism.
Class: Metabolism > Carbohydrate metabolism

Isoleucine biosynthesis, pyruvate => 2-oxobutanoate (module M00535, partly present):
(1) Pyruvate => (R)-2-Methylmalate. Reaction R07399. No gene is listed for this step.
(2) (R)-2-Methylmalate <=> 2-Methylmaleate. (R)-2-Methylmalate <=> 2-Methylmaleate + H2O (R03896, EC 4.2.1.35). Catalysed by 3-isopropylmalate/(R)-2-methylmalate dehydratase large subunit: PNA2_1343, PNA2_0333; 3-isopropylmalate/(R)-2-methylmalate dehydratase small subunit: PNA2_1342, PNA2_0332.
(3) 2-Methylmaleate <=> D-erythro-3-Methylmalate. 2-Methylmaleate + H2O <=> D-erythro-3-Methylmalate (R03898, EC 4.2.1.35). Catalysed by 3-isopropylmalate/(R)-2-methylmalate dehydratase large subunit: PNA2_1343, PNA2_0333; 3-isopropylmalate/(R)-2-methylmalate dehydratase small subunit: PNA2_1342, PNA2_0332.
(4) D-erythro-3-Methylmalate <=> 2-Oxobutanoate. 2-Oxobutanoate + CO2 + NADH + H+ <=> D-erythro-3-Methylmalate + NAD+ (R00994, EC 1.1.1.85). Catalysed by 3-isopropylmalate dehydrogenase: PNA2_1341.

Further reactions:
  Pyruvate => (S)-2-Acetolactate. (S)-2-Acetolactate + CO2 <=> 2 Pyruvate (R00226, EC 2.2.1.6). Catalysed by acetolactate synthase I/II/III large subunit: PNA2_1346.
